AGORA2 Cutibacterium acnes HL002PA2: N-glycan degradation
Organism: Cutibacterium acnes HL002PA2
7 reactions and 7 genes.

1. Acylneuraminyl hydrolase (ANH)
   N-acetylneuraminate + GT1b <-> GQ1 + H2O  (cytosol)
   Genes: HMPREF9614_RS12710

2. Acylneuraminyl hydrolase (ANMNLH)
   N-acetylneuraminate + D-galactosyl-N-acylsphingosine + H+ <-> N-Acetylneuraminyl-Galactosylceramide + H2O  (cytosol)
   Genes: HMPREF9614_RS12710

3. beta-D-mannoside mannohydrolase (BDMMH)
   beta-D-Mannoside + H2O <-> D-Mannose + ROH  (cytosol)
   Genes: HMPREF9614_RS02225 or WP_002515559.1

4. D-Glucoside glucohydrolase (DGGH), EC 3.2.1.20, 3.2.1.22
   D-Glucoside + H2O <-> D-glucose + ROH  (cytosol)
   Genes: WP_002515559.1 or HMPREF9614_RS02225

5. beta-L-galactose-1-phosphate phosphohydrolase (BGALPPH)
   D-galactopyranose 1-phosphate + H2O <-> L-Galactose + phosphate  (cytosol)
   Genes: WP_032497236.1

6. D-Fuconate hydro-lyase (DFHL)
   D-Fuconate <-> 2-Dehydro-3-deoxy-D-fuconate + H2O  (cytosol)
   Genes: WP_002518528.1

7. D-Galactosyl-N-acetyl-D-galactosaminyl-(N-acetylneuraminyl)-D- galactosyl-D-glucosylceramide galactohydrolase (GAGDGGCGH)
   ganglioside GM1 + H2O <-> N-Acetyl-D-galactosaminyl-1,4-beta-N-acetylneuraminyl-2,3-alpha-D- galactosyl-1,4-beta-D-glucosylceramide + D-Galactose  (cytosol)
   Genes: HMPREF9614_RS05080 or WP_002516535.1

Genes: HMPREF9614_RS12710, HMPREF9614_RS02225, WP_002515559.1, WP_032497236.1, WP_002518528.1, HMPREF9614_RS05080, WP_002516535.1